One subsystem of AGORA2 Escherichia coli 1357, a genome-scale metabolic model of Escherichia coli 1357, version 2.01: 16 reactions and 17 genes.

1. 3-Hydroxyphenylacetate,NADH:oxygen oxidoreductase (3-hydroxylating), EC 1.14.13.3
   3-Hydroxyphenylacetate + H+ + NADH + O2 -> (3,4-dihydroxyphenyl)acetate + H2O + NAD+  (cytosol)
   Genes: ECOK1357_RS02445

2. 3,4-dihydroxyphenylacetate 2,3-dioxygenase, EC 1.13.11.15
   (3,4-dihydroxyphenyl)acetate + O2 -> 5-Carboxymethyl-2-hydroxymuconate semialdehyde + H+  (cytosol)
   Genes: ECOK1357_RS02415

3. 4 carboxy 2 hydroxymuconate 6 semialdehyde dehydrogenase, EC 1.1.1.312
   5-Carboxymethyl-2-hydroxymuconate semialdehyde + H2O + NAD+ -> 5-Carboxymethyl-2-hydroxymuconate + 2 H+ + NADH  (cytosol)
   Genes: ECOK1357_RS02410

4. 5 carboxymethyl 2 hydroxymuconate delta isomerase, EC 5.3.3.10
   5-Carboxymethyl-2-hydroxymuconate <-> 5-Carboxy-2-oxohept-3-enedioate  (cytosol)
   Genes: ECOK1357_RS02420

5. 5 carboxy 2 oxohept 3 enedioate decarboxylation, EC 4.1.1.68
   5-Carboxy-2-oxohept-3-enedioate + H+ -> 2-Hydroxyhepta-2-4-dienedioate + CO2  (cytosol)
   Genes: ECOK1357_RS02405

6. 2-hydroxyhepta-2,4-diene-1,7-dioate isomerase, EC 4.1.1.68
   2-Hydroxyhepta-2-4-dienedioate <-> 2-Oxohept-3-ene-1,7-dioate  (cytosol)
   Genes: ECOK1357_RS02405

7. 2-oxo-hept-3-ene-1,7-dioate hydratase, EC 4.2.1.-
   2-Oxohept-3-ene-1,7-dioate + H2O -> 2,4-Dihydroxyhept-2-enedioate  (cytosol)
   Genes: ECOK1357_RS02425

8. 2,4-dihydroxyhept-2-ene-1,7-dioic acid aldolase, EC 4.1.2.52
   2,4-Dihydroxyhept-2-enedioate -> Pyruvate + Succinic semialdehyde  (cytosol)
   Genes: ECOK1357_RS02430

9. 4-hydroxyphenylacetate,nadh[c]:oxygen oxidoreductase (3-hydroxylating), EC 1.14.13.3
   4-hydroxyphenylacetate + H+ + NADH + O2 -> (3,4-dihydroxyphenyl)acetate + H2O + NAD+  (cytosol)
   Genes: ECOK1357_RS02445

10. Arogenate dehydrogenase (NAD+), EC 1.3.1.43
   L-Arogenate + NAD+ <-> CO2 + NADH + L-tyrosine  (cytosol)
   Genes: 670905.3.2017_10_23.peg

11. 2-iminoacetate synthase
   S-Adenosyl-L-methionine + NADPH + L-tyrosine <-> 5-Deoxyadenosine + H+ + Iminoglycine + L-methionine + NADP+ + p-Cresol  (cytosol)
   Genes: 670905.3.4272.peg

12. Tyrosine Transaminase, EC 2.6.1.1, 2.6.1.5, 2.6.1.57, 2.6.1.9
   2-Oxoglutarate + L-tyrosine <-> 3-(4-hydroxyphenyl)pyruvate + L-glutamate  (cytosol)
   Genes: 670905.3.1300_21.peg or 670905.3.2725_20.peg or 670905.3.4342_16.peg or 670905.3.4621_21.peg or 670905.3.775_21.peg

13. 4-Hydroxyphenylpyruvate:Oxygen Oxidoreductase, EC 1.13.11.27
   3-(4-hydroxyphenyl)pyruvate + O2 -> CO2 + homogentisate  (cytosol)
   Genes: ECOK1357_RS03045

14. prephenate dehydrogenase, EC 1.3.1.12
   NAD+ + Prephenate -> 3-(4-hydroxyphenyl)pyruvate + CO2 + NADH  (cytosol)
   Genes: 670905.3.2017_10_23.peg

15. PrephenateNADP+ oxidoreductase(decarboxylating), EC 1.3.1.13
   NADP+ + Prephenate -> 3-(4-hydroxyphenyl)pyruvate + CO2 + NADPH  (cytosol)
   Genes: ECOK1357_RS14500

16. Tyramine:Oxygen Oxidoreductase (Deaminating) (Flavin-Containing) (Cytosol), EC 1.4.3.21, 1.4.3.4, 1.4.9.2, 1.4.99.4
   H2O + O2 + Tyramine -> (4-hydroxyphenyl)acetaldehyde + Hydrogen peroxide + Ammonium  (cytosol)
   Genes: ECOK1357_RS20015

Genes: 670905.3.4272.peg, ECOK1357_RS03045, ECOK1357_RS02445, ECOK1357_RS02410, ECOK1357_RS02405, ECOK1357_RS02420, ECOK1357_RS02430, ECOK1357_RS02415, 670905.3.2017_10_23.peg, ECOK1357_RS02425, ECOK1357_RS14500, ECOK1357_RS20015, 670905.3.1300_21.peg, 670905.3.2725_20.peg, 670905.3.4342_16.peg, 670905.3.4621_21.peg, 670905.3.775_21.peg

Subsystem: Tyrosine metabolism